A KEGG organism pathway
Organism: Xanthomonas translucens pv. undulosa (Prokaryotes > Bacteria > other Gammaproteobacteria > Xanthomonas) (part 1 of 7)
Derived from the reference map by orthology, which does not show that the pathway is active here.

## Reaction sequence 1
1) Acetyl-[acyl-carrier protein] + Malonyl-[acyl-carrier protein] <=> Acetoacetyl-[acp]. Acetyl-[acyl-carrier protein] + Malonyl-[acyl-carrier protein] <=> Acetoacetyl-[acp] + CO2 + Acyl-carrier protein (R04355, EC 2.3.1.179, 2.3.1.41). Catalysed by 3-oxoacyl-[acyl-carrier-protein] synthase I: FD63_16760, FD63_18870; 3-oxoacyl-[acyl-carrier-protein] synthase II: FD63_04495.
2) Acetoacetyl-[acp] <=> (3R)-3-Hydroxybutanoyl-[acyl-carrier protein]. (3R)-3-Hydroxybutanoyl-[acyl-carrier protein] + NADP+ <=> Acetoacetyl-[acp] + NADPH + H+ (R04533, EC 1.1.1.100). Catalysed by 3-oxoacyl-[acyl-carrier protein] reductase: FD63_01715, fabG (FD63_04485), fabG (FD63_18890).
3) (3R)-3-Hydroxybutanoyl-[acyl-carrier protein] <=> But-2-enoyl-[acyl-carrier protein]. (3R)-3-Hydroxybutanoyl-[acyl-carrier protein] <=> But-2-enoyl-[acyl-carrier protein] + H2O (R04428, EC 4.2.1.59). Catalysed by 3-hydroxyacyl-[acyl-carrier protein] dehydratase / trans-2-decenoyl-[acyl-carrier protein] isomerase: FD63_16755; 3-hydroxyacyl-[acyl-carrier-protein] dehydratase: FD63_12305.
4) But-2-enoyl-[acyl-carrier protein] <=> Butyryl-[acp]. Butyryl-[acp] + NAD+ <=> But-2-enoyl-[acyl-carrier protein] + NADH + H+ (R04429, EC 1.3.1.9). Catalysed by enoyl-[acyl-carrier protein] reductase / trans-2-enoyl-CoA reductase (NAD+): FD63_00180.
5) Butyryl-[acp] + Malonyl-[acyl-carrier protein] <=> 3-Oxohexanoyl-[acp]. Butyryl-[acp] + Malonyl-[acyl-carrier protein] <=> 3-Oxohexanoyl-[acp] + CO2 + Acyl-carrier protein (R04952, EC 2.3.1.179, 2.3.1.41). Catalysed by 3-oxoacyl-[acyl-carrier-protein] synthase I: FD63_16760, FD63_18870; 3-oxoacyl-[acyl-carrier-protein] synthase II: FD63_04495.
6) 3-Oxohexanoyl-[acp] <=> (3R)-3-Hydroxyhexanoyl-[acyl-carrier protein]. (3R)-3-Hydroxyhexanoyl-[acyl-carrier protein] + NADP+ <=> 3-Oxohexanoyl-[acp] + NADPH + H+ (R04953, EC 1.1.1.100). Catalysed by 3-oxoacyl-[acyl-carrier protein] reductase: FD63_01715, fabG.
7) (3R)-3-Hydroxyhexanoyl-[acyl-carrier protein] <=> trans-Hex-2-enoyl-[acp]. (3R)-3-Hydroxyhexanoyl-[acyl-carrier protein] <=> trans-Hex-2-enoyl-[acp] + H2O (R04954, EC 4.2.1.59). Catalysed by 3-hydroxyacyl-[acyl-carrier protein] dehydratase / trans-2-decenoyl-[acyl-carrier protein] isomerase: FD63_16755; 3-hydroxyacyl-[acyl-carrier-protein] dehydratase: FD63_12305.
8) trans-Hex-2-enoyl-[acp] <=> Hexanoyl-[acp]. Hexanoyl-[acp] + NAD+ <=> trans-Hex-2-enoyl-[acp] + NADH + H+ (R04955, EC 1.3.1.9). Catalysed by enoyl-[acyl-carrier protein] reductase / trans-2-enoyl-CoA reductase (NAD+): FD63_00180.
9) Hexanoyl-[acp] + Malonyl-[acyl-carrier protein] <=> 3-Oxooctanoyl-[acp]. Hexanoyl-[acp] + Malonyl-[acyl-carrier protein] <=> 3-Oxooctanoyl-[acp] + CO2 + Acyl-carrier protein (R04957, EC 2.3.1.179, 2.3.1.41). Catalysed by 3-oxoacyl-[acyl-carrier-protein] synthase I: FD63_16760, FD63_18870; 3-oxoacyl-[acyl-carrier-protein] synthase II: FD63_04495.
10) 3-Oxooctanoyl-[acp] <=> (3R)-3-Hydroxyoctanoyl-[acyl-carrier protein]. (3R)-3-Hydroxyoctanoyl-[acyl-carrier protein] + NADP+ <=> 3-Oxooctanoyl-[acp] + NADPH + H+ (R04536, EC 1.1.1.100). Catalysed by 3-oxoacyl-[acyl-carrier protein] reductase: FD63_01715, fabG.
11) (3R)-3-Hydroxyoctanoyl-[acyl-carrier protein] <=> trans-Oct-2-enoyl-[acp]. (3R)-3-Hydroxyoctanoyl-[acyl-carrier protein] <=> trans-Oct-2-enoyl-[acp] + H2O (R04537, EC 4.2.1.59). Catalysed by 3-hydroxyacyl-[acyl-carrier protein] dehydratase / trans-2-decenoyl-[acyl-carrier protein] isomerase: FD63_16755; 3-hydroxyacyl-[acyl-carrier-protein] dehydratase: FD63_12305.
12) trans-Oct-2-enoyl-[acp] <=> Octanoyl-[acp]. Octanoyl-[acp] + NAD+ <=> trans-Oct-2-enoyl-[acp] + NADH + H+ (R04958, EC 1.3.1.9). Catalysed by enoyl-[acyl-carrier protein] reductase / trans-2-enoyl-CoA reductase (NAD+): FD63_00180.
13) Octanoyl-[acp] + Malonyl-[acyl-carrier protein] <=> 3-Oxodecanoyl-[acp]. Octanoyl-[acp] + Malonyl-[acyl-carrier protein] <=> 3-Oxodecanoyl-[acp] + CO2 + Acyl-carrier protein (R04960, EC 2.3.1.179, 2.3.1.41). Catalysed by 3-oxoacyl-[acyl-carrier-protein] synthase I: FD63_16760, FD63_18870; 3-oxoacyl-[acyl-carrier-protein] synthase II: FD63_04495.
14) 3-Oxodecanoyl-[acp] <=> (3R)-3-Hydroxydecanoyl-[acyl-carrier protein]. (3R)-3-Hydroxydecanoyl-[acyl-carrier protein] + NADP+ <=> 3-Oxodecanoyl-[acp] + NADPH (R04534, EC 1.1.1.100). Catalysed by 3-oxoacyl-[acyl-carrier protein] reductase: FD63_01715, fabG.
15) (3R)-3-Hydroxydecanoyl-[acyl-carrier protein] <=> trans-Dec-2-enoyl-[acp]. (3R)-3-Hydroxydecanoyl-[acyl-carrier protein] <=> trans-Dec-2-enoyl-[acp] + H2O (R04535, EC 4.2.1.59). Catalysed by 3-hydroxyacyl-[acyl-carrier protein] dehydratase / trans-2-decenoyl-[acyl-carrier protein] isomerase: FD63_16755; 3-hydroxyacyl-[acyl-carrier-protein] dehydratase: FD63_12305.
16) trans-Dec-2-enoyl-[acp] <=> Decanoyl-[acp]. Decanoyl-[acp] + NAD+ <=> trans-Dec-2-enoyl-[acp] + NADH + H+ (R04961, EC 1.3.1.9). Catalysed by enoyl-[acyl-carrier protein] reductase / trans-2-enoyl-CoA reductase (NAD+): FD63_00180.
17) Decanoyl-[acp] + Malonyl-[acyl-carrier protein] <=> 3-Oxododecanoyl-[acp]. Decanoyl-[acp] + Malonyl-[acyl-carrier protein] <=> 3-Oxododecanoyl-[acp] + CO2 + Acyl-carrier protein (R04963, EC 2.3.1.179, 2.3.1.41). Catalysed by 3-oxoacyl-[acyl-carrier-protein] synthase I: FD63_16760, FD63_18870; 3-oxoacyl-[acyl-carrier-protein] synthase II: FD63_04495.
18) 3-Oxododecanoyl-[acp] <=> (3R)-3-Hydroxydodecanoyl-[acyl-carrier protein]. (3R)-3-Hydroxydodecanoyl-[acyl-carrier protein] + NADP+ <=> 3-Oxododecanoyl-[acp] + NADPH + H+ (R04964, EC 1.1.1.100). Catalysed by 3-oxoacyl-[acyl-carrier protein] reductase: FD63_01715, fabG.
19) (3R)-3-Hydroxydodecanoyl-[acyl-carrier protein] <=> trans-Dodec-2-enoyl-[acp]. (3R)-3-Hydroxydodecanoyl-[acyl-carrier protein] <=> trans-Dodec-2-enoyl-[acp] + H2O (R04965, EC 4.2.1.59). Catalysed by 3-hydroxyacyl-[acyl-carrier protein] dehydratase / trans-2-decenoyl-[acyl-carrier protein] isomerase: FD63_16755; 3-hydroxyacyl-[acyl-carrier-protein] dehydratase: FD63_12305.
20) trans-Dodec-2-enoyl-[acp] <=> Dodecanoyl-[acyl-carrier protein]. Dodecanoyl-[acyl-carrier protein] + NAD+ <=> trans-Dodec-2-enoyl-[acp] + NADH + H+ (R04724, EC 1.3.1.9). Catalysed by enoyl-[acyl-carrier protein] reductase / trans-2-enoyl-CoA reductase (NAD+): FD63_00180.
21) Dodecanoyl-[acyl-carrier protein] + Malonyl-[acyl-carrier protein] <=> 3-Oxotetradecanoyl-[acp]. Dodecanoyl-[acyl-carrier protein] + Malonyl-[acyl-carrier protein] <=> 3-Oxotetradecanoyl-[acp] + CO2 + Acyl-carrier protein (R04726, EC 2.3.1.179, 2.3.1.41). Catalysed by 3-oxoacyl-[acyl-carrier-protein] synthase I: FD63_16760, FD63_18870; 3-oxoacyl-[acyl-carrier-protein] synthase II: FD63_04495.
22) 3-Oxotetradecanoyl-[acp] <=> (3R)-3-Hydroxytetradecanoyl-[acyl-carrier protein]. (3R)-3-Hydroxytetradecanoyl-[acyl-carrier protein] + NADP+ <=> 3-Oxotetradecanoyl-[acp] + NADPH + H+ (R04566, EC 1.1.1.100). Catalysed by 3-oxoacyl-[acyl-carrier protein] reductase: FD63_01715, fabG.
23) (3R)-3-Hydroxytetradecanoyl-[acyl-carrier protein] <=> trans-Tetradec-2-enoyl-[acp]. (3R)-3-Hydroxytetradecanoyl-[acyl-carrier protein] <=> trans-Tetradec-2-enoyl-[acp] + H2O (R04568, EC 4.2.1.59). Catalysed by 3-hydroxyacyl-[acyl-carrier protein] dehydratase / trans-2-decenoyl-[acyl-carrier protein] isomerase: FD63_16755; 3-hydroxyacyl-[acyl-carrier-protein] dehydratase: FD63_12305.
24) trans-Tetradec-2-enoyl-[acp] <=> Tetradecanoyl-[acp]. Tetradecanoyl-[acp] + NAD+ <=> trans-Tetradec-2-enoyl-[acp] + NADH + H+ (R04966, EC 1.3.1.9). Catalysed by enoyl-[acyl-carrier protein] reductase / trans-2-enoyl-CoA reductase (NAD+): FD63_00180.
25) Tetradecanoyl-[acp] + Malonyl-[acyl-carrier protein] <=> 3-Oxohexadecanoyl-[acp]. Tetradecanoyl-[acp] + Malonyl-[acyl-carrier protein] <=> 3-Oxohexadecanoyl-[acp] + CO2 + Acyl-carrier protein (R04968, EC 2.3.1.179, 2.3.1.41). Catalysed by 3-oxoacyl-[acyl-carrier-protein] synthase I: FD63_16760, FD63_18870; 3-oxoacyl-[acyl-carrier-protein] synthase II: FD63_04495.
26) 3-Oxohexadecanoyl-[acp] <=> (3R)-3-Hydroxypalmitoyl-[acyl-carrier protein]. (3R)-3-Hydroxypalmitoyl-[acyl-carrier protein] + NADP+ <=> 3-Oxohexadecanoyl-[acp] + NADPH + H+ (R04543, EC 1.1.1.100). Catalysed by 3-oxoacyl-[acyl-carrier protein] reductase: FD63_01715, fabG.
27) (3R)-3-Hydroxypalmitoyl-[acyl-carrier protein] <=> trans-Hexadec-2-enoyl-[acp]. (3R)-3-Hydroxypalmitoyl-[acyl-carrier protein] <=> trans-Hexadec-2-enoyl-[acp] + H2O (R04544, EC 4.2.1.59). Catalysed by 3-hydroxyacyl-[acyl-carrier protein] dehydratase / trans-2-decenoyl-[acyl-carrier protein] isomerase: FD63_16755; 3-hydroxyacyl-[acyl-carrier-protein] dehydratase: FD63_12305.
28) trans-Hexadec-2-enoyl-[acp] <=> Hexadecanoyl-[acp]. Hexadecanoyl-[acp] + NAD+ <=> trans-Hexadec-2-enoyl-[acp] + NADH + H+ (R04969, EC 1.3.1.9). Catalysed by enoyl-[acyl-carrier protein] reductase / trans-2-enoyl-CoA reductase (NAD+): FD63_00180.

## Reaction sequence 2
1) Palmitoyl-CoA <=> trans-Hexadec-2-enoyl-CoA. Palmitoyl-CoA + FAD <=> trans-Hexadec-2-enoyl-CoA + FADH2 (R01279, EC 1.3.99.-). Catalysed by acyl-CoA dehydrogenase: fadE (FD63_13495).
2) trans-Hexadec-2-enoyl-CoA <=> (S)-3-Hydroxyhexadecanoyl-CoA. (S)-3-Hydroxyhexadecanoyl-CoA <=> trans-Hexadec-2-enoyl-CoA + H2O (R04738, EC 4.2.1.17). Catalysed by 3-hydroxyacyl-CoA dehydrogenase / enoyl-CoA hydratase / 3-hydroxybutyryl-CoA epimerase: FD63_05805.
3) (S)-3-Hydroxyhexadecanoyl-CoA <=> 3-Oxopalmitoyl-CoA. (S)-3-Hydroxyhexadecanoyl-CoA + NAD+ <=> 3-Oxopalmitoyl-CoA + NADH + H+ (R04737, EC 1.1.1.35). Catalysed by 3-hydroxyacyl-CoA dehydrogenase / enoyl-CoA hydratase / 3-hydroxybutyryl-CoA epimerase: FD63_05805; 3-hydroxyacyl-CoA dehydrogenase: FD63_09440.
4) 3-Oxopalmitoyl-CoA <=> Tetradecanoyl-CoA + Acetyl-CoA. Tetradecanoyl-CoA + Acetyl-CoA <=> CoA + 3-Oxopalmitoyl-CoA (R03991, EC 2.3.1.16). Catalysed by acetyl-CoA acyltransferase: FD63_09435.
5) Tetradecanoyl-CoA <=> trans-Tetradec-2-enoyl-CoA. Tetradecanoyl-CoA + FAD <=> trans-Tetradec-2-enoyl-CoA + FADH2 (R03990, EC 1.3.99.-). Catalysed by acyl-CoA dehydrogenase: fadE.
6) trans-Tetradec-2-enoyl-CoA <=> (S)-3-Hydroxytetradecanoyl-CoA. (S)-3-Hydroxytetradecanoyl-CoA <=> trans-Tetradec-2-enoyl-CoA + H2O (R04740, EC 4.2.1.17). Catalysed by 3-hydroxyacyl-CoA dehydrogenase / enoyl-CoA hydratase / 3-hydroxybutyryl-CoA epimerase: FD63_05805.
7) (S)-3-Hydroxytetradecanoyl-CoA <=> 3-Oxotetradecanoyl-CoA. (S)-3-Hydroxytetradecanoyl-CoA + NAD+ <=> 3-Oxotetradecanoyl-CoA + NADH (R04739, EC 1.1.1.35). Catalysed by 3-hydroxyacyl-CoA dehydrogenase / enoyl-CoA hydratase / 3-hydroxybutyryl-CoA epimerase: FD63_05805; 3-hydroxyacyl-CoA dehydrogenase: FD63_09440.
8) 3-Oxotetradecanoyl-CoA <=> Lauroyl-CoA + Acetyl-CoA. Lauroyl-CoA + Acetyl-CoA <=> CoA + 3-Oxotetradecanoyl-CoA (R03858, EC 2.3.1.16). Catalysed by acetyl-CoA acyltransferase: FD63_09435.
9) Lauroyl-CoA <=> 2-trans-Dodecenoyl-CoA. Lauroyl-CoA + FAD <=> 2-trans-Dodecenoyl-CoA + FADH2 (R03857, EC 1.3.99.-). Catalysed by acyl-CoA dehydrogenase: fadE.
10) 2-trans-Dodecenoyl-CoA <=> (S)-3-Hydroxydodecanoyl-CoA. (S)-3-Hydroxydodecanoyl-CoA <=> 2-trans-Dodecenoyl-CoA + H2O (R04170, EC 4.2.1.17). Catalysed by 3-hydroxyacyl-CoA dehydrogenase / enoyl-CoA hydratase / 3-hydroxybutyryl-CoA epimerase: FD63_05805.
11) (S)-3-Hydroxydodecanoyl-CoA <=> 3-Oxododecanoyl-CoA. (S)-3-Hydroxydodecanoyl-CoA + NAD+ <=> 3-Oxododecanoyl-CoA + NADH + H+ (R04741, EC 1.1.1.35). Catalysed by 3-hydroxyacyl-CoA dehydrogenase / enoyl-CoA hydratase / 3-hydroxybutyryl-CoA epimerase: FD63_05805; 3-hydroxyacyl-CoA dehydrogenase: FD63_09440.
12) 3-Oxododecanoyl-CoA <=> Decanoyl-CoA + Acetyl-CoA. Decanoyl-CoA + Acetyl-CoA <=> CoA + 3-Oxododecanoyl-CoA (R04742, EC 2.3.1.16). Catalysed by acetyl-CoA acyltransferase: FD63_09435.
13) Decanoyl-CoA <=> trans-Dec-2-enoyl-CoA. Decanoyl-CoA + FAD <=> trans-Dec-2-enoyl-CoA + FADH2 (R04754, EC 1.3.99.-). Catalysed by acyl-CoA dehydrogenase: fadE.
14) trans-Dec-2-enoyl-CoA <=> (S)-Hydroxydecanoyl-CoA. (S)-Hydroxydecanoyl-CoA <=> trans-Dec-2-enoyl-CoA + H2O (R04744, EC 4.2.1.17). Catalysed by 3-hydroxyacyl-CoA dehydrogenase / enoyl-CoA hydratase / 3-hydroxybutyryl-CoA epimerase: FD63_05805.
15) (S)-Hydroxydecanoyl-CoA <=> 3-Oxodecanoyl-CoA. (S)-Hydroxydecanoyl-CoA + NAD+ <=> 3-Oxodecanoyl-CoA + NADH + H+ (R04743, EC 1.1.1.35). Catalysed by 3-hydroxyacyl-CoA dehydrogenase: FD63_09440.
16) 3-Oxodecanoyl-CoA <=> Octanoyl-CoA + Acetyl-CoA. Octanoyl-CoA + Acetyl-CoA <=> CoA + 3-Oxodecanoyl-CoA (R03778, EC 2.3.1.16). Catalysed by acetyl-CoA acyltransferase: FD63_09435.
17) Octanoyl-CoA <=> trans-Oct-2-enoyl-CoA. Octanoyl-CoA + FAD <=> trans-Oct-2-enoyl-CoA + FADH2 (R03777, EC 1.3.99.-). Catalysed by acyl-CoA dehydrogenase: fadE.
18) trans-Oct-2-enoyl-CoA <=> (S)-3-Hydroxyoctanoyl-CoA. (S)-3-Hydroxyoctanoyl-CoA <=> trans-Oct-2-enoyl-CoA + H2O (R04746, EC 4.2.1.17). Catalysed by 3-hydroxyacyl-CoA dehydrogenase / enoyl-CoA hydratase / 3-hydroxybutyryl-CoA epimerase: FD63_05805.
19) (S)-3-Hydroxyoctanoyl-CoA <=> 3-Oxooctanoyl-CoA. (S)-3-Hydroxyoctanoyl-CoA + NAD+ <=> 3-Oxooctanoyl-CoA + NADH + H+ (R04745, EC 1.1.1.35). Catalysed by 3-hydroxyacyl-CoA dehydrogenase / enoyl-CoA hydratase / 3-hydroxybutyryl-CoA epimerase: FD63_05805; 3-hydroxyacyl-CoA dehydrogenase: FD63_09440.
20) 3-Oxooctanoyl-CoA <=> Hexanoyl-CoA + Acetyl-CoA. Hexanoyl-CoA + Acetyl-CoA <=> CoA + 3-Oxooctanoyl-CoA (R04747, EC 2.3.1.16). Catalysed by acetyl-CoA acyltransferase: FD63_09435.
21) Hexanoyl-CoA <=> trans-Hex-2-enoyl-CoA. Hexanoyl-CoA + FAD <=> trans-Hex-2-enoyl-CoA + FADH2 (R04751, EC 1.3.99.-). Catalysed by acyl-CoA dehydrogenase: fadE.
22) trans-Hex-2-enoyl-CoA <=> (S)-Hydroxyhexanoyl-CoA. (S)-Hydroxyhexanoyl-CoA <=> trans-Hex-2-enoyl-CoA + H2O (R04749, EC 4.2.1.17). Catalysed by 3-hydroxyacyl-CoA dehydrogenase / enoyl-CoA hydratase / 3-hydroxybutyryl-CoA epimerase: FD63_05805.
23) (S)-Hydroxyhexanoyl-CoA <=> 3-Oxohexanoyl-CoA. (S)-Hydroxyhexanoyl-CoA + NAD+ <=> 3-Oxohexanoyl-CoA + NADH + H+ (R04748, EC 1.1.1.35). Catalysed by 3-hydroxyacyl-CoA dehydrogenase / enoyl-CoA hydratase / 3-hydroxybutyryl-CoA epimerase: FD63_05805; 3-hydroxyacyl-CoA dehydrogenase: FD63_09440.
24) 3-Oxohexanoyl-CoA <=> Butanoyl-CoA + Acetyl-CoA. Acetyl-CoA + Butanoyl-CoA <=> CoA + 3-Oxohexanoyl-CoA (R01177, EC 2.3.1.16, 2.3.1.9). Catalysed by acetyl-CoA C-acetyltransferase: FD63_01020, FD63_05965; acetyl-CoA acyltransferase: FD63_09435.
25) Butanoyl-CoA <=> Crotonoyl-CoA. Butanoyl-CoA + FAD <=> FADH2 + Crotonoyl-CoA (R01175, EC 1.3.99.-). Catalysed by acyl-CoA dehydrogenase: fadE.
26) Crotonoyl-CoA <=> (S)-3-Hydroxybutanoyl-CoA. (S)-3-Hydroxybutanoyl-CoA <=> Crotonoyl-CoA + H2O (R03026, EC 4.2.1.150, 4.2.1.17). Catalysed by short-chain-enoyl-CoA hydratase: FD63_11995; 3-hydroxyacyl-CoA dehydrogenase / enoyl-CoA hydratase / 3-hydroxybutyryl-CoA epimerase: FD63_05805.
27) (S)-3-Hydroxybutanoyl-CoA <=> Acetoacetyl-CoA. (S)-3-Hydroxybutanoyl-CoA + NAD+ <=> Acetoacetyl-CoA + NADH + H+ (R01975, EC 1.1.1.35). Catalysed by 3-hydroxyacyl-CoA dehydrogenase / enoyl-CoA hydratase / 3-hydroxybutyryl-CoA epimerase: FD63_05805; 3-hydroxyacyl-CoA dehydrogenase: FD63_09440.
28) Acetoacetyl-CoA <=> Acetyl-CoA. 2 Acetyl-CoA <=> CoA + Acetoacetyl-CoA (R00238, EC 2.3.1.16, 2.3.1.9). Catalysed by acetyl-CoA C-acetyltransferase: FD63_01020, FD63_05965; acetyl-CoA acyltransferase: FD63_09435.

## Reaction sequence 3
1) Acetyl-CoA + Oxaloacetate <=> Citrate. Citrate + CoA <=> Acetyl-CoA + H2O + Oxaloacetate (R00351, EC 2.3.3.1, 2.3.3.5). Catalysed by citrate synthase: gltA (FD63_03295), FD63_04590; 2-methylcitrate synthase: FD63_04600.
2) Citrate <=> Isocitrate. Citrate <=> cis-Aconitate + H2O (R01325, EC 4.2.1.3). Catalysed by aconitate hydratase 2 / 2-methylisocitrate dehydratase: FD63_10680; aconitate hydratase A / 2-methylisocitrate dehydratase: acnA (FD63_10695). Then: Isocitrate <=> cis-Aconitate + H2O (R01900, EC 4.2.1.3). Catalysed by aconitate hydratase 2 / 2-methylisocitrate dehydratase: FD63_10680; aconitate hydratase A / 2-methylisocitrate dehydratase: acnA. Alternatively: Citrate <=> Isocitrate (R01324, EC 4.2.1.3). Catalysed by aconitate hydratase 2 / 2-methylisocitrate dehydratase: FD63_10680; aconitate hydratase A / 2-methylisocitrate dehydratase: acnA.
3) Isocitrate <=> 2-Oxoglutarate. Isocitrate + NADP+ <=> Oxalosuccinate + NADPH + H+ (R01899, EC 1.1.1.42). Catalysed by isocitrate dehydrogenase: FD63_02305. Then: Oxalosuccinate <=> 2-Oxoglutarate + CO2 (R00268, EC 1.1.1.42). Catalysed by isocitrate dehydrogenase: FD63_02305. Alternatively: Isocitrate + NADP+ <=> 2-Oxoglutarate + CO2 + NADPH + H+ (R00267, EC 1.1.1.42). Catalysed by isocitrate dehydrogenase: FD63_02305. Alternatively: Isocitrate + NAD+ <=> 2-Oxoglutarate + CO2 + NADH + H+ (R00709, EC 1.1.1.41). Catalysed by isocitrate dehydrogenase (NAD+): FD63_04220.
4) 2-Oxoglutarate + Enzyme N6-(lipoyl)lysine => [Dihydrolipoyllysine-residue succinyltransferase] S-succinyldihydrolipoyllysine. 2-Oxoglutarate + Thiamin diphosphate <=> 3-Carboxy-1-hydroxypropyl-ThPP + CO2 (R00621, EC 1.2.4.2). Catalysed by 2-oxoglutarate dehydrogenase E1 component: sucA (FD63_08600). Then: 3-Carboxy-1-hydroxypropyl-ThPP + Enzyme N6-(lipoyl)lysine <=> [Dihydrolipoyllysine-residue succinyltransferase] S-succinyldihydrolipoyllysine + Thiamin diphosphate (R03316, EC 1.2.4.2). Catalysed by 2-oxoglutarate dehydrogenase E1 component: sucA. Alternatively: 2-Oxoglutarate + Enzyme N6-(lipoyl)lysine <=> [Dihydrolipoyllysine-residue succinyltransferase] S-succinyldihydrolipoyllysine + CO2 (R01700, EC 1.2.4.2). Catalysed by 2-oxoglutarate dehydrogenase E1 component: sucA.
5) [Dihydrolipoyllysine-residue succinyltransferase] S-succinyldihydrolipoyllysine => Succinyl-CoA + Enzyme N6-(dihydrolipoyl)lysine. Succinyl-CoA + Enzyme N6-(dihydrolipoyl)lysine <=> CoA + [Dihydrolipoyllysine-residue succinyltransferase] S-succinyldihydrolipoyllysine (R02570, EC 2.3.1.61). Catalysed by 2-oxoglutarate dehydrogenase E2 component (dihydrolipoamide succinyltransferase): FD63_08595.
6) Enzyme N6-(dihydrolipoyl)lysine <=> Enzyme N6-(lipoyl)lysine. Enzyme N6-(dihydrolipoyl)lysine + NAD+ <=> Enzyme N6-(lipoyl)lysine + NADH + H+ (R07618, EC 1.8.1.4). Catalysed by dihydrolipoyl dehydrogenase: FD63_08590, FD63_16940.
7) Succinyl-CoA <=> Succinate. ATP + Succinate + CoA <=> ADP + Orthophosphate + Succinyl-CoA (R00405, EC 6.2.1.5). Catalysed by succinyl-CoA synthetase alpha subunit: FD63_14520; succinyl-CoA synthetase beta subunit: sucC (FD63_14525). Alternatively: Succinyl-CoA + Acetate <=> Acetyl-CoA + Succinate (R10343, EC 2.8.3.18). Catalysed by succinyl-CoA:acetate CoA-transferase: FD63_17565.
8) Succinate <=> Fumarate. Quinone + Succinate <=> Hydroquinone + Fumarate (R02164, EC 1.3.5.1). Catalysed by succinate dehydrogenase flavoprotein subunit: FD63_09080; succinate dehydrogenase iron-sulfur subunit: FD63_09085; succinate dehydrogenase cytochrome b subunit: FD63_09070; succinate dehydrogenase membrane anchor subunit: FD63_09075.
9) Fumarate <=> (S)-Malate. (S)-Malate <=> Fumarate + H2O (R01082, EC 4.2.1.2). Catalysed by fumarate hydratase, class I: FD63_08350; fumarate hydratase, class II: aspA (FD63_08635).
10) (S)-Malate <=> Oxaloacetate. (S)-Malate + NAD+ <=> Oxaloacetate + NADH + H+ (R00342, EC 1.1.1.37). Catalysed by malate dehydrogenase: FD63_03970.

## Reaction sequence 4 (genes listed for only part of it)
1) GTP <=> Formamidopyrimidine nucleoside triphosphate. GTP + H2O <=> Formamidopyrimidine nucleoside triphosphate (R00428, EC 3.5.4.16). Catalysed by GTP cyclohydrolase IA: FD63_00660.
2) Formamidopyrimidine nucleoside triphosphate <=> 2,5-Diaminopyrimidine nucleoside triphosphate. Formamidopyrimidine nucleoside triphosphate + H2O <=> 2,5-Diaminopyrimidine nucleoside triphosphate + Formate (R05046, EC 3.5.4.16). Catalysed by GTP cyclohydrolase IA: FD63_00660.
3) 2,5-Diaminopyrimidine nucleoside triphosphate <=> 2,5-Diamino-6-(5'-triphosphoryl-3',4'-trihydroxy-2'-oxopentyl)-amino-4-oxopyrimidine (R05048, EC 3.5.4.16). Catalysed by GTP cyclohydrolase IA: FD63_00660.
4) 2,5-Diamino-6-(5'-triphosphoryl-3',4'-trihydroxy-2'-oxopentyl)-amino-4-oxopyrimidine <=> 7,8-Dihydroneopterin 3'-triphosphate. 7,8-Dihydroneopterin 3'-triphosphate + H2O <=> 2,5-Diamino-6-(5'-triphosphoryl-3',4'-trihydroxy-2'-oxopentyl)-amino-4-oxopyrimidine (R04639, EC 3.5.4.16). Catalysed by GTP cyclohydrolase IA: FD63_00660.
5) 7,8-Dihydroneopterin 3'-triphosphate <=> Dihydroneopterin phosphate. Reaction R04638. No gene is listed for this step.
6) Dihydroneopterin phosphate <=> 7,8-Dihydroneopterin. Reaction R04621. No gene is listed for this step.
  Alternative to steps 5-6: 7,8-Dihydroneopterin 3'-triphosphate <=> 7,8-Dihydroneopterin. 7,8-Dihydroneopterin 3'-triphosphate + 3 H2O <=> 7,8-Dihydroneopterin + 3 Orthophosphate (R04620, EC 3.1.3.1). Catalysed by alkaline phosphatase: FD63_06585.
7) 7,8-Dihydroneopterin <=> 6-(Hydroxymethyl)-7,8-dihydropterin. 7,8-Dihydroneopterin <=> Glycolaldehyde + 6-(Hydroxymethyl)-7,8-dihydropterin (R03504, EC 4.1.2.25). Catalysed by 7,8-dihydroneopterin aldolase/epimerase/oxygenase: FD63_02100.
8) 6-(Hydroxymethyl)-7,8-dihydropterin <=> 6-Hydroxymethyl-7,8-dihydropterin diphosphate. ATP + 6-(Hydroxymethyl)-7,8-dihydropterin <=> AMP + 6-Hydroxymethyl-7,8-dihydropterin diphosphate (R03503, EC 2.7.6.3). Catalysed by 2-amino-4-hydroxy-6-hydroxymethyldihydropteridine diphosphokinase: FD63_07595, FD63_15805.
9) From the product of step 7: 6-(Hydroxymethyl)-7,8-dihydropterin <=> Dihydropteroate. 6-(Hydroxymethyl)-7,8-dihydropterin + 4-Aminobenzoate <=> Dihydropteroate + H2O (R03066, EC 2.5.1.15). Catalysed by dihydropteroate synthase: FD63_10935.
10) From the product of step 8: 6-Hydroxymethyl-7,8-dihydropterin diphosphate <=> Dihydropteroate. 6-Hydroxymethyl-7,8-dihydropterin diphosphate + 4-Aminobenzoate <=> Diphosphate + Dihydropteroate (R03067, EC 2.5.1.15). Catalysed by dihydropteroate synthase: FD63_10935.
11) Dihydropteroate <=> Dihydrofolate. ATP + Dihydropteroate + L-Glutamate <=> ADP + Orthophosphate + Dihydrofolate (R02237, EC 6.3.2.12, 6.3.2.17). Catalysed by dihydrofolate synthase / folylpolyglutamate synthase: FD63_04135.
12) Dihydrofolate <=> Tetrahydrofolate. Tetrahydrofolate + NAD+ <=> Dihydrofolate + NADH + H+ (R00936, EC 1.5.1.3). Catalysed by dihydrofolate reductase: FD63_03430. Alternatively: Tetrahydrofolate + NADP+ <=> Dihydrofolate + NADPH + H+ (R00939, EC 1.5.1.3). Catalysed by dihydrofolate reductase: FD63_03430.

## Reaction sequence 5
1) 5-Phospho-alpha-D-ribose 1-diphosphate + L-Glutamine <=> 5-Phosphoribosylamine. 5-Phosphoribosylamine + Diphosphate + L-Glutamate <=> L-Glutamine + 5-Phospho-alpha-D-ribose 1-diphosphate + H2O (R01072, EC 2.4.2.14). Catalysed by amidophosphoribosyltransferase: FD63_04150.
2) 5-Phosphoribosylamine <=> 5'-Phosphoribosylglycinamide. ATP + 5-Phosphoribosylamine + Glycine <=> ADP + Orthophosphate + 5'-Phosphoribosylglycinamide (R04144, EC 6.3.4.13). Catalysed by phosphoribosylamine---glycine ligase: FD63_17750.
3) 5'-Phosphoribosylglycinamide <=> 5'-Phosphoribosyl-N-formylglycinamide. 10-Formyltetrahydrofolate + 5'-Phosphoribosylglycinamide <=> Tetrahydrofolate + 5'-Phosphoribosyl-N-formylglycinamide (R04325, EC 2.1.2.2). Catalysed by phosphoribosylglycinamide formyltransferase 1: FD63_13090. Alternatively: Formate + ATP + 5'-Phosphoribosylglycinamide <=> ADP + Orthophosphate + 5'-Phosphoribosyl-N-formylglycinamide (R06974, EC 6.3.1.21). Catalysed by phosphoribosylglycinamide formyltransferase 2: FD63_05320.
4) 5'-Phosphoribosyl-N-formylglycinamide <=> 2-(Formamido)-N1-(5'-phosphoribosyl)acetamidine. ATP + 5'-Phosphoribosyl-N-formylglycinamide + L-Glutamine + H2O <=> ADP + Orthophosphate + 2-(Formamido)-N1-(5'-phosphoribosyl)acetamidine + L-Glutamate (R04463, EC 6.3.5.3). Catalysed by phosphoribosylformylglycinamidine synthase: FD63_16375.
5) 2-(Formamido)-N1-(5'-phosphoribosyl)acetamidine <=> Aminoimidazole ribotide. ATP + 2-(Formamido)-N1-(5'-phosphoribosyl)acetamidine <=> ADP + Orthophosphate + Aminoimidazole ribotide (R04208, EC 6.3.3.1). Catalysed by phosphoribosylformylglycinamidine cyclo-ligase: FD63_13075.
6) Aminoimidazole ribotide <=> 5-Carboxyamino-1-(5-phospho-D-ribosyl)imidazole. ATP + Aminoimidazole ribotide + HCO3- <=> ADP + Orthophosphate + 5-Carboxyamino-1-(5-phospho-D-ribosyl)imidazole (R07404, EC 6.3.4.18). Catalysed by 5-(carboxyamino)imidazole ribonucleotide synthase: FD63_11665.
7) 5-Carboxyamino-1-(5-phospho-D-ribosyl)imidazole <=> 1-(5-Phospho-D-ribosyl)-5-amino-4-imidazolecarboxylate (R07405, EC 5.4.99.18). Catalysed by 5-(carboxyamino)imidazole ribonucleotide mutase: FD63_11670.
8) 1-(5-Phospho-D-ribosyl)-5-amino-4-imidazolecarboxylate <=> 1-(5'-Phosphoribosyl)-5-amino-4-(N-succinocarboxamide)-imidazole. ATP + 1-(5-Phospho-D-ribosyl)-5-amino-4-imidazolecarboxylate + L-Aspartate <=> ADP + Orthophosphate + 1-(5'-Phosphoribosyl)-5-amino-4-(N-succinocarboxamide)-imidazole (R04591, EC 6.3.2.6). Catalysed by phosphoribosylaminoimidazole-succinocarboxamide synthase: FD63_17970.
9) 1-(5'-Phosphoribosyl)-5-amino-4-(N-succinocarboxamide)-imidazole <=> 1-(5'-Phosphoribosyl)-5-amino-4-imidazolecarboxamide. 1-(5'-Phosphoribosyl)-5-amino-4-(N-succinocarboxamide)-imidazole <=> Fumarate + 1-(5'-Phosphoribosyl)-5-amino-4-imidazolecarboxamide (R04559, EC 4.3.2.2). Catalysed by adenylosuccinate lyase: FD63_08625.
10) 1-(5'-Phosphoribosyl)-5-amino-4-imidazolecarboxamide <=> 1-(5'-Phosphoribosyl)-5-formamido-4-imidazolecarboxamide. 10-Formyltetrahydrofolate + 1-(5'-Phosphoribosyl)-5-amino-4-imidazolecarboxamide <=> Tetrahydrofolate + 1-(5'-Phosphoribosyl)-5-formamido-4-imidazolecarboxamide (R04560, EC 2.1.2.3). Catalysed by phosphoribosylaminoimidazolecarboxamide formyltransferase / IMP cyclohydrolase: purH (FD63_17745).
11) 1-(5'-Phosphoribosyl)-5-formamido-4-imidazolecarboxamide <=> IMP. IMP + H2O <=> 1-(5'-Phosphoribosyl)-5-formamido-4-imidazolecarboxamide (R01127, EC 3.5.4.10). Catalysed by phosphoribosylaminoimidazolecarboxamide formyltransferase / IMP cyclohydrolase: purH.

## Reaction sequence 6
1) beta-D-Glucose 6-phosphate <=> D-Glucono-1,5-lactone 6-phosphate. beta-D-Glucose 6-phosphate + NADP+ <=> D-Glucono-1,5-lactone 6-phosphate + NADPH + H+ (R02736, EC 1.1.1.363, 1.1.1.49). Catalysed by glucose-6-phosphate 1-dehydrogenase: FD63_09055, FD63_18825. Alternatively: beta-D-Glucose 6-phosphate + NAD+ <=> D-Glucono-1,5-lactone 6-phosphate + NADH + H+ (R10907, EC 1.1.1.363). Catalysed by glucose-6-phosphate 1-dehydrogenase: FD63_09055, FD63_18825.
2) D-Glucono-1,5-lactone 6-phosphate <=> 6-Phospho-D-gluconate. D-Glucono-1,5-lactone 6-phosphate + H2O <=> 6-Phospho-D-gluconate (R02035, EC 3.1.1.31). Catalysed by 6-phosphogluconolactonase: FD63_09045.
3) 6-Phospho-D-gluconate <=> D-Ribulose 5-phosphate. 6-Phospho-D-gluconate + NADP+ <=> D-Ribulose 5-phosphate + CO2 + NADPH + H+ (R01528, EC 1.1.1.44). Catalysed by 6-phosphogluconate dehydrogenase: FD63_15845. Alternatively: 6-Phospho-D-gluconate + NAD+ <=> D-Ribulose 5-phosphate + CO2 + NADH + H+ (R10221, EC 1.1.1.343). Catalysed by 6-phosphogluconate dehydrogenase: FD63_15845.
4) D-Ribulose 5-phosphate <=> D-Xylulose 5-phosphate (R01529, EC 5.1.3.1). Catalysed by ribulose-phosphate 3-epimerase: FD63_17960.
5) From the product of step 3: D-Ribulose 5-phosphate <=> D-Ribose 5-phosphate. D-Ribose 5-phosphate <=> D-Ribulose 5-phosphate (R01056, EC 5.3.1.6). Catalysed by ribose 5-phosphate isomerase A: FD63_15140; ribose 5-phosphate isomerase B: FD63_00350.
6) D-Ribose 5-phosphate + D-Xylulose 5-phosphate <=> Sedoheptulose 7-phosphate + D-Glyceraldehyde 3-phosphate. Sedoheptulose 7-phosphate + D-Glyceraldehyde 3-phosphate <=> D-Ribose 5-phosphate + D-Xylulose 5-phosphate (R01641, EC 2.2.1.1). Catalysed by transketolase: FD63_15020.
7) Sedoheptulose 7-phosphate + D-Glyceraldehyde 3-phosphate <=> D-Erythrose 4-phosphate + D-Fructose 6-phosphate (R08575, EC 2.2.1.2). Catalysed by transaldolase: FD63_03560.
8) D-Erythrose 4-phosphate + D-Xylulose 5-phosphate <=> D-Fructose 6-phosphate + D-Glyceraldehyde 3-phosphate. D-Fructose 6-phosphate + D-Glyceraldehyde 3-phosphate <=> D-Erythrose 4-phosphate + D-Xylulose 5-phosphate (R01067, EC 2.2.1.1). Catalysed by transketolase: FD63_15020.
9) D-Fructose 6-phosphate <=> alpha-D-Glucose 6-phosphate. alpha-D-Glucose 6-phosphate <=> D-Fructose 6-phosphate (R13199, EC 5.3.1.9). Catalysed by glucose-6-phosphate isomerase: FD63_07615.
10) alpha-D-Glucose 6-phosphate <=> beta-D-Glucose 6-phosphate (R02739, EC 5.1.3.15, 5.3.1.9). Catalysed by glucose-6-phosphate 1-epimerase: FD63_00700; glucose-6-phosphate isomerase: FD63_07615.

## Reaction sequence 7
1) Pyruvate <=> (S)-2-Acetolactate. (S)-2-Acetolactate + CO2 <=> 2 Pyruvate (R00226, EC 2.2.1.6). Catalysed by acetolactate synthase I/II/III large subunit: FD63_15325; acetolactate synthase II small subunit: FD63_15330.
2) (S)-2-Acetolactate <=> 3-Hydroxy-3-methyl-2-oxobutanoic acid (R05071, EC 1.1.1.86). Catalysed by ketol-acid reductoisomerase: FD63_15320.
3) 3-Hydroxy-3-methyl-2-oxobutanoic acid => (R)-2,3-Dihydroxy-3-methylbutanoate. (R)-2,3-Dihydroxy-3-methylbutanoate + NADP+ <=> 3-Hydroxy-3-methyl-2-oxobutanoic acid + NADPH + H+ (R04440, EC 1.1.1.86). Catalysed by ketol-acid reductoisomerase: FD63_15320.
  Alternative to steps 2-3: (S)-2-Acetolactate => (R)-2,3-Dihydroxy-3-methylbutanoate. (R)-2,3-Dihydroxy-3-methylbutanoate + NADP+ <=> (S)-2-Acetolactate + NADPH + H+ (R04439, EC 1.1.1.86). Catalysed by ketol-acid reductoisomerase: FD63_15320.
4) (R)-2,3-Dihydroxy-3-methylbutanoate <=> 3-Methyl-2-oxobutanoic acid. (R)-2,3-Dihydroxy-3-methylbutanoate <=> 3-Methyl-2-oxobutanoic acid + H2O (R04441, EC 4.2.1.9). Catalysed by dihydroxy-acid dehydratase: FD63_01585.
5) 3-Methyl-2-oxobutanoic acid <=> L-Valine. L-Valine + 2-Oxoglutarate <=> 3-Methyl-2-oxobutanoic acid + L-Glutamate (R01214, EC 2.6.1.42). Catalysed by branched-chain amino acid aminotransferase: FD63_14150.
6) New starting compound: 2-Oxobutanoate <=> (S)-2-Aceto-2-hydroxybutanoate. Pyruvate + 2-Oxobutanoate <=> (S)-2-Aceto-2-hydroxybutanoate + CO2 (R08648, EC 2.2.1.6). Catalysed by acetolactate synthase I/II/III large subunit: FD63_15325; acetolactate synthase II small subunit: FD63_15330.
7) (S)-2-Aceto-2-hydroxybutanoate <=> (R)-3-Hydroxy-3-methyl-2-oxopentanoate (R05069, EC 1.1.1.86). Catalysed by ketol-acid reductoisomerase: FD63_15320.
8) (R)-3-Hydroxy-3-methyl-2-oxopentanoate => (R)-2,3-Dihydroxy-3-methylpentanoate. (R)-2,3-Dihydroxy-3-methylpentanoate + NADP+ <=> (R)-3-Hydroxy-3-methyl-2-oxopentanoate + NADPH + H+ (R05068, EC 1.1.1.86). Catalysed by ketol-acid reductoisomerase: FD63_15320.
9) (R)-2,3-Dihydroxy-3-methylpentanoate <=> (S)-3-Methyl-2-oxopentanoic acid. (R)-2,3-Dihydroxy-3-methylpentanoate <=> (S)-3-Methyl-2-oxopentanoic acid + H2O (R05070, EC 4.2.1.9). Catalysed by dihydroxy-acid dehydratase: FD63_01585.
10) (S)-3-Methyl-2-oxopentanoic acid <=> L-Isoleucine. L-Isoleucine + 2-Oxoglutarate <=> (S)-3-Methyl-2-oxopentanoic acid + L-Glutamate (R02199, EC 2.6.1.42). Catalysed by branched-chain amino acid aminotransferase: FD63_14150.

## Reaction sequence 8
1) 5-Phospho-alpha-D-ribose 1-diphosphate <=> 1-(5-Phospho-D-ribosyl)-ATP. 1-(5-Phospho-D-ribosyl)-ATP + Diphosphate <=> ATP + 5-Phospho-alpha-D-ribose 1-diphosphate (R01071, EC 2.4.2.17). Catalysed by ATP phosphoribosyltransferase: FD63_07780.

Name of this pathway: Metabolic pathways - Xanthomonas translucens pv. undulosa
KEGG pathway xtn01100
Class: Pathway map
